One subsystem of KBase model GCF_000016565.1, a genome-scale metabolic model of Ectopseudomonas mendocina ymp: 15 reactions and 30 genes.
The model file names no subsystems; reactions are grouped by the subsystem or pathway that their identifiers have in BiGG, VMH, KEGG or MetaCyc, so a group may be only a fragment of its pathway.

- H2O + O2 + L-Aspartate → NH3 + H2O2 + Oxaloacetate in the cytosol. L-Aspartic acid:oxygen oxidoreductase (deaminating) (EC 1.4.3.16, 1.4.3.2), encoded by PMEN_RS07355. KEGG R00357.
- 2-Oxoglutarate + L-Aspartate ⇌ L-Glutamate + Oxaloacetate in the cytosol. L-Aspartate:2-oxoglutarate aminotransferase (EC 2.6.1.1), encoded by PMEN_RS13460 and PMEN_RS11050 and PMEN_RS15620 and PMEN_RS15710 and PMEN_RS01200 and PMEN_RS18855 and PMEN_RS05430 and PMEN_RS00635 and PMEN_RS07600. KEGG R00355.
- L-Glutamine + D-fructose-6-phosphate ⇌ L-Glutamate + D-Glucosamine phosphate in the cytosol. L-glutamine:D-fructose-6-phosphate isomerase (deaminating) (EC 2.6.1.16), encoded by PMEN_RS23190. KEGG R00768.
- 2 H2O + NAD + 1-Pyrroline-5-carboxylate ⇌ NADH + L-Glutamate + H+ in the cytosol. (S)-1-pyrroline-5-carboxylate:NAD+ oxidoreductase (EC 1.5.1.12), encoded by PMEN_RS05555. KEGG R00707.
- H2O + NAD + L-Glutamate ⇌ NADH + NH3 + 2-Oxoglutarate + H+ in the cytosol. L-Glutamate:NAD+ oxidoreductase (deaminating) (EC 1.4.1.2, 1.4.1.3, 1.4.1.4), encoded by PMEN_RS14795. KEGG R00243.
- 2-Oxoglutarate + GABA ⇌ L-Glutamate + 4-Oxobutanoate in the cytosol. 4-Aminobutanoate:2-oxoglutarate aminotransferase (EC 2.6.1.19), encoded by PMEN_RS01160. KEGG R01648.
- ATP + NH3 + L-Glutamate → ADP + Phosphate + L-Glutamine + H+ in the cytosol. L-Glutamate:ammonia ligase (ADP-forming) (EC 6.3.1.2), encoded by PMEN_RS01710 or (PMEN_RS17435 and PMEN_RS20850). KEGG R00253.
- H2O + ATP + L-Aspartate + L-Glutamine → PPi + AMP + L-Glutamate + 2 H+ + L-Asparagine in the cytosol. L-aspartate:L-glutamine amido-ligase (AMP-forming) (EC 6.3.5.4), encoded by PMEN_RS14950. KEGG R00578.
- H2O + NADP + L-Glutamate ⇌ NADPH + NH3 + 2-Oxoglutarate + H+ in the cytosol. L-Glutamate:NADP+ oxidoreductase (deaminating) (EC 1.4.1.3, 1.4.1.4), encoded by PMEN_RS08895. KEGG R00248.
- NADP + 2 L-Glutamate ⇌ NADPH + 2-Oxoglutarate + L-Glutamine + H+ in the cytosol. L-Glutamate:NADP+ oxidoreductase (transaminating) (EC 1.4.1.13), encoded by PMEN_RS02730 and PMEN_RS19415 and PMEN_RS13345 and PMEN_RS02725 and PMEN_RS18790 and PMEN_RS17420. KEGG R00114.
- H2O + L-Glutamine → NH3 + L-Glutamate in the cytosol. L-Glutamine amidohydrolase (EC 3.5.1.2, 3.5.1.38, 6.3.5.4), encoded by PMEN_RS00680. KEGG R00256.
- H2O + NAD + L-Alanine ⇌ NADH + NH3 + Pyruvate + H+ in the cytosol. L-Alanine:NAD+ oxidoreductase (deaminating) (EC 1.4.1.1), encoded by PMEN_RS02340. KEGG R00396.
- ATP + L-Aspartate + Citrulline ⇌ PPi + AMP + 2 H+ + L-Argininosuccinate in the cytosol. L-Citrulline:L-aspartate ligase (AMP-forming) (EC 6.3.4.5), encoded by PMEN_RS07000. KEGG R01954.
- L-Argininosuccinate ⇌ L-Arginine + Fumarate in the cytosol. 2-(Nomega-L-arginino)succinate arginine-lyase (fumarate-forming) (EC 4.3.2.1), encoded by PMEN_RS01395. KEGG R01086.
- L-Aspartate ⇌ NH3 + Fumarate in the cytosol. L-Aspartate ammonia-lyase (EC 3.5.1.38, 4.3.1.1), encoded by PMEN_RS00625. KEGG R00490.

Genes: PMEN_RS07355, PMEN_RS14950, PMEN_RS01395, PMEN_RS23190, PMEN_RS05555, PMEN_RS14795, PMEN_RS01160, PMEN_RS01710, PMEN_RS17435, PMEN_RS20850, PMEN_RS00680, PMEN_RS08895, PMEN_RS02340, PMEN_RS13460, PMEN_RS11050, PMEN_RS15620, PMEN_RS15710, PMEN_RS01200, PMEN_RS18855, PMEN_RS05430, PMEN_RS00635, PMEN_RS07600, PMEN_RS07000, PMEN_RS02730, PMEN_RS19415, PMEN_RS13345, PMEN_RS02725, PMEN_RS18790, PMEN_RS17420, PMEN_RS00625

Subsystem: Alanine, aspartate and glutamate metabolism